One subsystem of AGORA2 Salmonella enterica subsp enterica serovar Thompson str 2010K 1863, a genome-scale metabolic model of Salmonella enterica subsp enterica serovar Thompson str 2010K 1863, version 2.01: 18 reactions and 7 genes.

reaction | equation | compartment | EC | gene rule | PMID
Hydrolysis of L-alanyl-L-aspartate | L-alanyl-L-aspartate + Water <=> L-alanine + L-aspartate | cytosol | 3.4.11.23 | C764_RS0116130 or C764_RS0113620 or C764_RS0112485 or C764_RS0112975 or C764_RS0111060 or C764_RS0114370 or (C764_RS0110445 or C764_RS0111060) | -
Hydrolysis of L-alanyl-L-glutamine | L-alanyl-L-glutamine + Water <=> L-alanine + L-glutamine | cytosol | 3.4.11.23 | C764_RS0116130 or C764_RS0113620 or C764_RS0112485 or C764_RS0112975 or C764_RS0111060 or C764_RS0114370 or (C764_RS0110445 or C764_RS0111060) | -
Hydrolysis of L-alanyl-L-glutamate | L-alanyl-L-glutamate + Water <=> L-alanine + L-glutamate | cytosol | 3.4.11.23 | C764_RS0116130 or C764_RS0113620 or C764_RS0112485 or C764_RS0112975 or C764_RS0111060 or C764_RS0114370 or (C764_RS0110445 or C764_RS0111060) | -
Hydrolysis of L-alanylglycine | L-alanylglycine + Water <=> L-alanine + Glycine | cytosol | 3.4.11.23 | C764_RS0116130 or C764_RS0113620 or C764_RS0112485 or C764_RS0112975 or C764_RS0111060 or C764_RS0114370 or (C764_RS0111060 or C764_RS0110445) | -
Hydrolysis of L-alanyl-L-histidine | L-alanyl-L-histidine + Water <=> L-alanine + L-histidine | cytosol | 3.4.11.23 | C764_RS0116130 or C764_RS0113620 or C764_RS0112485 or C764_RS0112975 or C764_RS0111060 or C764_RS0114370 or (C764_RS0111060 or C764_RS0110445) | -
Hydrolysis of L-alanyl-L-leucine | L-alanyl-L-leucine + Water <=> L-alanine + L-leucine | cytosol | 3.4.11.23 | C764_RS0116130 or C764_RS0113620 or C764_RS0112485 or C764_RS0112975 or C764_RS0111060 or C764_RS0114370 or (C764_RS0111060 or C764_RS0110445) | -
Hydrolysis of L-alanyl-L-threonine | L-alanyl-L-threonine + Water <=> L-alanine + L-threonine | cytosol | 3.4.11.23 | C764_RS0116130 or C764_RS0113620 or C764_RS0112485 or C764_RS0112975 or C764_RS0111060 or C764_RS0114370 or (C764_RS0111060 or C764_RS0110445) | -
Hydrolysis of L-methionyl-L-alanine | Water + L-methionyl-L-alanine <=> L-alanine + L-methionine | cytosol | 3.4.11.23 | C764_RS0116130 or C764_RS0113620 or C764_RS0112485 or C764_RS0112975 or C764_RS0111060 or C764_RS0114370 or (C764_RS0110445 or C764_RS0111060) | -
Hydrolysis of Glycyl-L-methionine | Glycyl-L-methionine + Water <=> Glycine + L-methionine | cytosol | 3.4.11.23 | C764_RS0116130 or C764_RS0113620 or C764_RS0112485 or C764_RS0112975 or C764_RS0111060 or C764_RS0114370 or (C764_RS0111060 or C764_RS0110445) | -
Hydrolysis of Glycyl-L-asparagine | Glycyl-L-asparagine + Water <=> L-asparagine + Glycine | cytosol | 3.4.11.23 | C764_RS0116130 or C764_RS0113620 or C764_RS0112485 or C764_RS0112975 or C764_RS0111060 or C764_RS0114370 or (C764_RS0110445 or C764_RS0111060) | -
Hydrolysis of Glycyl-L-aspartate | Glycyl-L-aspartate + Water <=> L-aspartate + Glycine | cytosol | 3.4.11.23 | C764_RS0116130 or C764_RS0113620 or C764_RS0112485 or C764_RS0112975 or C764_RS0111060 or C764_RS0114370 or (C764_RS0110445 or C764_RS0111060) | -
Hydrolysis of Glycyl-L-glutamine | Glycyl-L-glutamine + Water <=> L-glutamine + Glycine | cytosol | 3.4.11.23 | C764_RS0116130 or C764_RS0113620 or C764_RS0112485 or C764_RS0112975 or C764_RS0111060 or C764_RS0114370 or (C764_RS0110445 or C764_RS0111060) | -
Hydrolysis of Glycyl-L-glutamate | Glycyl-L-glutamate + Water <=> L-glutamate + Glycine | cytosol | 3.4.11.23 | C764_RS0116130 or C764_RS0113620 or C764_RS0112485 or C764_RS0112975 or C764_RS0111060 or C764_RS0114370 or (C764_RS0110445 or C764_RS0111060) | -
Hydrolysis of Glycylleucine | Glycylleucine + Water <=> Glycine + L-leucine | cytosol | 3.4.11.2 | C764_RS0116130 or C764_RS0113620 or C764_RS0112485 or C764_RS0112975 or C764_RS0111060 or C764_RS0114370 or (C764_RS0110445 or C764_RS0111060) | -
Hydrolysis of Glycylphenylalanine | Glycylphenylalanine + Water <=> Glycine + L-phenylalanine | cytosol | 3.4.11.2 | C764_RS0116130 or C764_RS0113620 or C764_RS0112485 or C764_RS0112975 or C764_RS0111060 or C764_RS0114370 or (C764_RS0111060 or C764_RS0110445) | -
Hydrolysis of Prolylglycine | Glycylproline + Water <=> Glycine + L-proline | cytosol | 3.4.13.18 | C764_RS0116130 or C764_RS0113620 or C764_RS0112485 or C764_RS0112975 or C764_RS0111060 or C764_RS0114370 or (C764_RS0110445 or C764_RS0111060) | -
Hydrolysis of Glycyl-L-tyrosine | Glycyl-L-tyrosine + Water <=> Glycine + L-tyrosine | cytosol | 3.4.11.23 | C764_RS0116130 or C764_RS0113620 or C764_RS0112485 or C764_RS0112975 or C764_RS0111060 or C764_RS0114370 or (C764_RS0111060 or C764_RS0110445) | -
Gly-Cys aminopeptidase | Gly-Cys + Water => L-cysteine + Glycine | cytosol | - | C764_RS0116130 or C764_RS0113620 or C764_RS0112485 or C764_RS0112975 or C764_RS0111060 or C764_RS0114370 or (C764_RS0110445 or C764_RS0111060) | -

Genes: C764_RS0116130, C764_RS0113620, C764_RS0112485, C764_RS0112975, C764_RS0111060, C764_RS0114370, C764_RS0110445

Subsystem: Peptide metabolism